One subsystem of Lactobacillus plantarum 90sk (Tjmoutinho/Lactobacillus), a genome-scale metabolic model of Lactiplantibacillus plantarum: 7 reactions and 4 genes.
The model file names no subsystems; reactions are grouped by the subsystem or pathway that their identifiers have in BiGG, VMH, KEGG or MetaCyc, so a group may be only a fragment of its pathway.

reaction | equation | compartment | EC | gene rule | PMID
D-erythrose 4-phosphate:NAD+ oxidoreductase | H2O + NAD + D-Erythrose4-phosphate -> NADH + 2 H+ + 4-Phosphoerythronate | cytosol | 1.2.1.72 | 1590__SBML_DOTKSBML_DOT__peg_._1129 | -
ATP:pyridoxal 5'-phosphotransferase | ATP + Pyridoxal <-> ADP + Pyridoxal phosphate + H+ | cytosol | 2.7.1.35 | 1590__SBML_DOTKSBML_DOT__peg_._3103 | -
O-Phospho-4-hydroxy-L-threonine phospho-lyase (adding water) | H2O + 4-(Phosphonooxy)-threonine -> Phosphate + 4-Hydroxy-L-threonine | cytosol | 4.2.3.1 | 1590__SBML_DOTKSBML_DOT__peg_._2016 | -
ATP:pyridoxine 5'-phosphotransferase | ATP + Pyridoxol <-> ADP + H+ + Pyridoxine phosphate | cytosol | 2.7.1.-, 2.7.1.35 | 1590__SBML_DOTKSBML_DOT__peg_._3103 | -
ATP:pyridoxal 5'-phosphotransferase | ATP + PM <-> ADP + H+ + Pyridoxamine phosphate | cytosol | 2.7.1.35 | 1590__SBML_DOTKSBML_DOT__peg_._3103 | -
O-Phospho-4-hydroxy-L-threonine:2-oxoglutarate aminotransferase | 2-Oxoglutarate + 4-(Phosphonooxy)-threonine <-> L-Glutamate + 2-Oxo-3-hydroxy-4-phosphobutanoate | cytosol | 2.6.1.52 | 1590__SBML_DOTKSBML_DOT__peg_._1609 | -
Pyridoxal 5-phosphate synthase | L-Glutamine + Glyceraldehyde3-phosphate + D-Ribulose5-phosphate -> 3 H2O + Phosphate + Pyridoxal phosphate + L-Glutamate + H+ | cytosol | - | - | -

Genes: 1590__SBML_DOTKSBML_DOT__peg_._1129, 1590__SBML_DOTKSBML_DOT__peg_._3103, 1590__SBML_DOTKSBML_DOT__peg_._2016, 1590__SBML_DOTKSBML_DOT__peg_._1609

Subsystem: Vitamin B6 metabolism